Fatty acid elongation in an organism or community that the file does not name
Subsystem of AAA028A23_SEED_model (joshamilton/Hamilton_acI_2017), a genome-scale metabolic model of an organism or community that the file does not name. It holds 12 reactions and 2 genes.
The model file names no subsystems; reactions are grouped by the subsystem or pathway that their identifiers have in BiGG, VMH, KEGG or MetaCyc, so a group may be only a fragment of its pathway.

1. (S)-3-Hydroxytetradecanoyl-CoA hydro-lyase (rxn03241_c0), EC 4.2.1.74
   (S)-3-Hydroxytetradecanoyl-CoA ⇌ H2O + (2E)-Tetradecenoyl-CoA  (cytosol_0)
   Genes: AAA028A23_CDS_1589

2. Lauroyl-CoA:acetyl-CoA C-acyltransferase (rxn06510_c0), EC 2.3.1.16
   Lauroyl-CoA + Acetyl-CoA ⇌ CoA + 3-Oxotetradecanoyl-CoA  (cytosol_0)
   Genes: AAA028A23_CDS_1648

3. (S)-Hydroxydecanoyl-CoA hydro-lyase (rxn03245_c0), EC 4.2.1.74
   (S)-Hydroxydecanoyl-CoA ⇌ H2O + (2E)-Decenoyl-CoA  (cytosol_0)
   Genes: AAA028A23_CDS_1589

4. (S)-3-Hydroxydodecanoyl-CoA hydro-lyase (rxn02911_c0), EC 4.2.1.74
   (S)-3-Hydroxydodecanoyl-CoA ⇌ (2E)-Dodecenoyl-CoA + H2O  (cytosol_0)
   Genes: AAA028A23_CDS_1589

5. Hexanoyl-CoA:acetyl-CoA C-acyltransferase (rxn03248_c0), EC 2.3.1.16
   Hexanoyl-CoA + Acetyl-CoA ⇌ 3-Oxooctanoyl-CoA + CoA  (cytosol_0)
   Genes: AAA028A23_CDS_1648

6. (S)-Hydroxyhexanoyl-CoA hydro-lyase (rxn03250_c0), EC 4.2.1.74
   (S)-Hydroxyhexanoyl-CoA ⇌ H2O + (2E)-Hexenoyl-CoA  (cytosol_0)
   Genes: AAA028A23_CDS_1589

7. myristoyl-CoA:acetylCoA C-myristoyltransferase (rxn02804_c0), EC 2.3.1.16
   Myristoyl-CoA + Acetyl-CoA ⇌ 3-Oxopalmitoyl-CoA + CoA  (cytosol_0)
   Genes: AAA028A23_CDS_1648

8. Acetyl-CoA:acetyl-CoA C-acetyltransferase (rxn00874_c0), EC 2.3.1.16
   Butyryl-CoA + Acetyl-CoA ⇌ CoA + 3-Oxohexanoyl-CoA  (cytosol_0)
   Genes: AAA028A23_CDS_1648

9. (S)-3-Hydroxyhexadecanoyl-CoA hydro-lyase (rxn03240_c0), EC 4.2.1.74
   (S)-3-Hydroxyhexadecanoyl-CoA ⇌ (2E)-Hexadecenoyl-CoA + H2O  (cytosol_0)
   Genes: AAA028A23_CDS_1589

10. Decanoyl-CoA:acetyl-CoA C-acyltransferase (rxn03243_c0), EC 2.3.1.16
   Decanoyl-CoA + Acetyl-CoA ⇌ 3-Oxododecanoyl-CoA + CoA  (cytosol_0)
   Genes: AAA028A23_CDS_1648

11. (S)-Hydroxyoctanoyl-CoA hydro-lyase (rxn03247_c0), EC 4.2.1.74
   (S)-Hydroxyoctanoyl-CoA ⇌ H2O + (2E)-Octenoyl-CoA  (cytosol_0)
   Genes: AAA028A23_CDS_1589

12. Octanoyl-CoA:acetyl-CoA C-acyltransferase (rxn02680_c0), EC 2.3.1.16
   Octanoyl-CoA + Acetyl-CoA ⇌ 3-Oxodecanoyl-CoA + CoA  (cytosol_0)
   Genes: AAA028A23_CDS_1648